EMBL GEMs Geodermatophilus obscurus DSM 43161: Membrane Metabolism
Organism: Geodermatophilus obscurus DSM 43161
9 reactions and 1 gene.
The model file names no subsystems; reactions are grouped by the subsystem or pathway that their identifiers have in BiGG, VMH, KEGG or MetaCyc, so a group may be only a fragment of its pathway.

1. FASm220
   3 H+ + (S)-Methylmalonyl-CoA + 2 Nicotinamide adenine dinucleotide phosphate - reduced + Arachidic acid -> CO2 + Coenzyme A + H2O + 2 Nicotinamide adenine dinucleotide phosphate + Methyl behenic acid  (cytosol)
   Genes: WP_075015606.1

2. FASm240
   3 H+ + (S)-Methylmalonyl-CoA + 2 Nicotinamide adenine dinucleotide phosphate - reduced + Methyl behenic acid -> CO2 + Coenzyme A + H2O + 2 Nicotinamide adenine dinucleotide phosphate + Dimethyl lignoceric acid  (cytosol)
   Genes: WP_075015606.1

3. FASm260
   3 H+ + (S)-Methylmalonyl-CoA + 2 Nicotinamide adenine dinucleotide phosphate - reduced + Dimethyl lignoceric acid -> CO2 + Coenzyme A + H2O + 2 Nicotinamide adenine dinucleotide phosphate + Tri-methyl hexacosanoate  (cytosol)
   Genes: WP_075015606.1

4. FASm280
   3 H+ + (S)-Methylmalonyl-CoA + 2 Nicotinamide adenine dinucleotide phosphate - reduced + Tri-methyl hexacosanoate -> CO2 + Coenzyme A + H2O + 2 Nicotinamide adenine dinucleotide phosphate + Tetra-methyl octacosanoate  (cytosol)
   Genes: WP_075015606.1

5. PDIMAS
   2 H+ + 2 Tetra-methyl octacosanoate + Phthiocerol A -> 2 H2O + Phthiocerol dimycocerosate A (Mtb)  (cytosol)

6. PREPTHS
   14 H+ + 2 Malonyl-CoA + 2 (S)-Methylmalonyl-CoA + 10 Nicotinamide adenine dinucleotide phosphate - reduced + Eicosanoyl-ACP (n-C20:0) -> 2 CO2 + 4 Coenzyme A + 5 H2O + 10 Nicotinamide adenine dinucleotide phosphate + Phthiocerol precursor bound ACP  (cytosol)

7. PREPHACPH
   H2O + Phthiocerol precursor bound ACP -> Acyl carrier protein + H+ + Phthiocerol precursor  (cytosol)

8. PHTHDLS
   H+ + Phthiocerol precursor -> CO2 + Phthiodolone  (cytosol)

9. PHTHS
   S-Adenosyl-L-methionine + Nicotinamide adenine dinucleotide phosphate - reduced + Phthiodolone -> S-Adenosyl-L-homocysteine + Nicotinamide adenine dinucleotide phosphate + Phthiocerol A  (cytosol)